One subsystem of iAF1260 with DNA polymerase gene associations (u003f/transcript2flux), a genome-scale metabolic model of Escherichia coli str. K-12 substr. MG1655: 52 reactions and 94 genes.

reaction | equation | compartment | EC | gene rule | PMID
ATP synthase four protons for one ATP periplasm | ADP [cytosol] + Phosphate [cytosol] + 4 H [periplasm] ⇌ ATP [cytosol] + 3 H [cytosol] + H2O [cytosol] | several | 3.6.3.14 | ((atpF and atpE and atpB) and (atpC and atpD and atpG and atpA and atpH)) or ((atpF and atpE and atpB) and (atpC and atpD and atpG and atpA and atpH) and atpI) | -
gamma butyrobetainyl CoA carnitine CoA transferase | gamma butyrobetainyl CoA + L Carnitine ⇌ L Carnitinyl CoA + gamma butyrobetaine | cytosol | 2.8.3.21 | caiB | -
carnitine CoA racemase | L Carnitinyl CoA ⇌ D carnitinyl CoA | cytosol | 5.1.1 | caiD | -
crotonobetainyl CoA carnitine CoA transferase | L Carnitine + crotonobetainyl CoA ⇌ L Carnitinyl CoA + crotonobetaine | cytosol | 2.8.3.21 | caiB | -
Carnityl CoA dehydratse | L Carnitinyl CoA ⇌ crotonobetainyl CoA + H2O | cytosol | 4.2.1.149 | caiD | -
Crotonobetaine CoA Ligase | ATP + CoA + crotonobetaine → ADP + crotonobetainyl CoA + Phosphate | cytosol | - | caiC | -
Carnitine CoA Ligase | ATP + CoA + L Carnitine → ADP + L Carnitinyl CoA + Phosphate | cytosol | - | caiC | -
D Carnitine CoA Ligase | ATP + CoA + D Carnitine → ADP + D carnitinyl CoA + Phosphate | cytosol | - | caiC | -
cytochrome oxidase bd ubiquinol 8 2 protons periplasm | 2 H [cytosol] + 0.5 O2 [cytosol] + Ubiquinol 8 [cytosol] → H2O [cytosol] + Ubiquinone 8 [cytosol] + 2 H [periplasm] | several | - | (appC and appB) or (cydA and cydB) | -
cytochrome oxidase bo3 ubiquinol 8 4 protons periplasm | 4 H [cytosol] + 0.5 O2 [cytosol] + Ubiquinol 8 [cytosol] → H2O [cytosol] + Ubiquinone 8 [cytosol] + 4 H [periplasm] | several | - | cyoD and cyoC and cyoB and cyoA | -
formate dehydrogenase quinone 8 periplasm | 2 H [cytosol] + Ubiquinone 8 [cytosol] + Formate [periplasm] → CO2 [cytosol] + Ubiquinol 8 [cytosol] + H [periplasm] | several | 1.2.2.1 | (fdoI and fdoH and fdoG) or (fdnG and fdnH and fdnI) | -
glycerol 3 phosphate dehydrogenase ubiquinone 8 | Glycerol 3 phosphate + Ubiquinone 8 → Dihydroxyacetone phosphate + Ubiquinol 8 | cytosol | 1.1.99.5 | (glpA and glpB and glpC) or glpD | -
Glucose dehydrogenase ubiquinone 8 as acceptor periplasm | Ubiquinone 8 [cytosol] + D Glucose [periplasm] + H2O [periplasm] → Ubiquinol 8 [cytosol] + D Gluconate [periplasm] + H [periplasm] | several | - | yliI or gcd | -
hydrogenase ubiquinone 8 2 protons periplasm | 2 H [cytosol] + H2 [cytosol] + Ubiquinone 8 [cytosol] → Ubiquinol 8 [cytosol] + 2 H [periplasm] | several | 1.18.99.1 | (hyaA and hyaB and hyaC) or (hybC and hybO) or (hycG and hycF and hycE and hycD and hycC and hycB) | -
D lactate dehydrogenase | D Lactate + Ubiquinone 8 → Pyruvate + Ubiquinol 8 | cytosol | 1.1.2.4 | dld | -
pyruvate oxidase | H2O + Pyruvate + Ubiquinone 8 → Acetate + CO2 + Ubiquinol 8 | cytosol | 1.2.2.2 | poxB | -
L Lactate dehydrogenase ubiquinone | L Lactate + Ubiquinone 8 → Pyruvate + Ubiquinol 8 | cytosol | 1.1.2.3 | lldD | -
NADH dehydrogenase ubiquinone 8 3 protons periplasm | 4 H [cytosol] + Nicotinamide adenine dinucleotide reduced [cytosol] + Ubiquinone 8 [cytosol] → NAD+ [cytosol] + Ubiquinol 8 [cytosol] + 3 H [periplasm] | several | 1.6.5.3 | nuoN and nuoM and nuoL and nuoK and nuoJ and nuoI and nuoH and nuoG and nuoF and nuoE and nuoC and nuoB and nuoA | -
NADH dehydrogenase ubiquinone 8 | H + Nicotinamide adenine dinucleotide reduced + Ubiquinone 8 → NAD+ + Ubiquinol 8 | cytosol | 1.6.5.3 | ndh | -
NADPH Quinone Reductase Ubiquinone 8 | H + Nicotinamide adenine dinucleotide phosphate reduced + Ubiquinone 8 → NADP+ + Ubiquinol 8 | cytosol | 1.6.99.6 | mdaB | -
NAD transhydrogenase | NAD+ + Nicotinamide adenine dinucleotide phosphate reduced → Nicotinamide adenine dinucleotide reduced + NADP+ | cytosol | 1.6.1.1, 1.6.1.2, 1.6.1.3 | sthA or (pntB and pntA) | -
Nitrate reductase Ubiquinol 8 periplasm | 2 H [cytosol] + Nitrate [cytosol] + Ubiquinol 8 [cytosol] → H2O [cytosol] + Nitrite [cytosol] + Ubiquinone 8 [cytosol] + 2 H [periplasm] | several | 1.7.99.4 | (narV and narW and narY and narZ) or (narG and narH and narJ and narI) | -
nitrite Reductase NADH | 5 H + 3 Nicotinamide adenine dinucleotide reduced + Nitrite → 2 H2O + 3 NAD+ + Ammonium | cytosol | 1.7.1.15, 1.7.1.4 | nirB and nirD | -
polyphosphate kinase | ATP + Diphosphate ⇌ ADP + Inorganic triphosphate | cytosol | 2.7.4.1 | ppk | -
polyphosphate kinase | ATP + Phosphate ⇌ ADP + Diphosphate | cytosol | 2.7.4.1 | ppk | -
quinol monooxygenase Ubiquinol 8 | 2 O2 + Ubiquinol 8 → 2 H + 2 Superoxide anion + Ubiquinone 8 | cytosol | - | ygiN | -
succinate dehydrogenase irreversible | Ubiquinone 8 + Succinate → Fumarate + Ubiquinol 8 | cytosol | 1.3.99.1 | sdhC and sdhD and sdhA and sdhB | -
NAD P transhydrogenase periplasm | Nicotinamide adenine dinucleotide reduced [cytosol] + NADP+ [cytosol] + 2 H [periplasm] → 2 H [cytosol] + NAD+ [cytosol] + Nicotinamide adenine dinucleotide phosphate reduced [cytosol] | several | 1.6.1.1 | pntB and pntA | -
thioredoxin reductase NADPH | H + Nicotinamide adenine dinucleotide phosphate reduced + Oxidized thioredoxin → NADP+ + Reduced thioredoxin | cytosol | 1.8.1.9 | (trxA and (trxB and trxB)) or trxC | -
cytochrome oxidase bd menaquinol 8 2 protons periplasm | 2 H [cytosol] + Menaquinol 8 [cytosol] + 0.5 O2 [cytosol] → H2O [cytosol] + Menaquinone 8 [cytosol] + 2 H [periplasm] | several | - | appC and appB | -
Formate Dehydrogenase menaquinone 8 periplasm | 2 H [cytosol] + Menaquinone 8 [cytosol] + Formate [periplasm] → CO2 [cytosol] + Menaquinol 8 [cytosol] + H [periplasm] | several | 1.2.2.1 | (fdnG and fdnH and fdnI) or (fdoI and fdoH and fdoG) | -
Dimethyl sulfoxide reductase Menaquinol 8 | Dimethyl sulfoxide + Menaquinol 8 → Dimethyl sulfide + H2O + Menaquinone 8 | cytosol | - | (ynfE and ynfF and ynfG and ynfH) or (dmsA and dmsB and dmsC) | -
glycerol 3 phosphate dehydrogenase menaquinone 8 | Glycerol 3 phosphate + Menaquinone 8 → Dihydroxyacetone phosphate + Menaquinol 8 | cytosol | 1.1.99.5 | glpA and glpB and glpC | -
Dimethyl sulfoxide reductase Menaquinol 8 periplasm | Menaquinol 8 [cytosol] + Dimethyl sulfoxide [periplasm] → Menaquinone 8 [cytosol] + Dimethyl sulfide [periplasm] + H2O [periplasm] | several | - | torZ and torY | -
Hydrogenase menaquinone8 2 protons periplasm | 2 H [cytosol] + H2 [cytosol] + Menaquinone 8 [cytosol] → Menaquinol 8 [cytosol] + 2 H [periplasm] | several | 1.18.99.1 | (hyaA and hyaB and hyaC) or (hybC and hybO) | -
Nitrate reductase Menaquinol 8 periplasm | 2 H [cytosol] + Menaquinol 8 [cytosol] + Nitrate [cytosol] → H2O [cytosol] + Menaquinone 8 [cytosol] + Nitrite [cytosol] + 2 H [periplasm] | several | - | (narV and narW and narY and narZ) or (narG and narH and narJ and narI) | -
L Lactate dehydrogenase menaquinone | L Lactate + Menaquinone 8 → Menaquinol 8 + Pyruvate | cytosol | 1.1.2.3 | lldD | -
quinol monooxygenase menaquinol 8 | Menaquinol 8 + 2 O2 → 2 H + Menaquinone 8 + 2 Superoxide anion | cytosol | - | ygiN | -
NADH dehydrogenase menaquinone 8 0 protons | H + Menaquinone 8 + Nicotinamide adenine dinucleotide reduced → Menaquinol 8 + NAD+ | cytosol | 1.6.5.3 | ndh | -
Trimethylamine N oxide reductase menaquinol 8 | H + Menaquinol 8 + Trimethylamine N oxide → H2O + Menaquinone 8 + trimethylamine | cytosol | - | (ynfE and ynfF and ynfG and ynfH) or (dmsA and dmsB and dmsC) | -
NADH dehydrogenase menaquinone 8 3 protons periplasm | 4 H [cytosol] + Menaquinone 8 [cytosol] + Nicotinamide adenine dinucleotide reduced [cytosol] → Menaquinol 8 [cytosol] + NAD+ [cytosol] + 3 H [periplasm] | several | 1.6.5.3 | nuoN and nuoM and nuoL and nuoK and nuoJ and nuoI and nuoH and nuoG and nuoF and nuoE and nuoC and nuoB and nuoA | -
Trimethylamine N oxide reductase menaquinol 8 periplasm | Menaquinol 8 [cytosol] + H [periplasm] + Trimethylamine N oxide [periplasm] → Menaquinone 8 [cytosol] + H2O [periplasm] + trimethylamine [periplasm] | several | - | (torZ and torY) or (torC and torA) | -
NADPH Quinone Reductase Menaquinone 8 | H + Menaquinone 8 + Nicotinamide adenine dinucleotide phosphate reduced → Menaquinol 8 + NADP+ | cytosol | 1.6.99.6 | mdaB | -
Dimethyl sulfoxide reductase Demethylmenaquinol 8 | 2 Demethylmenaquinol 8 + Dimethyl sulfoxide → 2 Demethylmenaquinone 8 + Dimethyl sulfide + H2O | cytosol | - | dmsA and dmsB and dmsC | -
glycerol 3 phosphate dehydrogenase demethylmenaquinone 8 | 2 Demethylmenaquinone 8 + Glycerol 3 phosphate → 2 Demethylmenaquinol 8 + Dihydroxyacetone phosphate | cytosol | 1.1.99.5 | glpA and glpB and glpC | -
Dimethyl sulfoxide reductase Demethylmenaquinol 8 periplasm | 2 Demethylmenaquinol 8 [cytosol] + Dimethyl sulfoxide [periplasm] → 2 Demethylmenaquinone 8 [cytosol] + Dimethyl sulfide [periplasm] + H2O [periplasm] | several | - | torZ and torY | -
Hydrogenase Demethylmenaquinone 8 2 protons periplasm | 2 Demethylmenaquinone 8 [cytosol] + 2 H [cytosol] + H2 [cytosol] → 2 Demethylmenaquinol 8 [cytosol] + 2 H [periplasm] | several | 1.18.99.1 | (hyaA and hyaB and hyaC) or (hybC and hybO) | -
Trimethylamine N oxide reductase demethylmenaquinol 8 | 2 Demethylmenaquinol 8 + H + Trimethylamine N oxide → 2 Demethylmenaquinone 8 + H2O + trimethylamine | cytosol | - | dmsA and dmsB and dmsC | -
NADH dehydrogenase demethylmenaquinone 8 3 protons periplasm | 2 Demethylmenaquinone 8 [cytosol] + 4 H [cytosol] + Nicotinamide adenine dinucleotide reduced [cytosol] → 2 Demethylmenaquinol 8 [cytosol] + NAD+ [cytosol] + 3 H [periplasm] | several | 1.6.5.3 | nuoN and nuoM and nuoL and nuoK and nuoJ and nuoI and nuoH and nuoG and nuoF and nuoE and nuoC and nuoB and nuoA | -
Trimethylamine N oxide reductase demethylmenaquinol 8 periplasm | 2 Demethylmenaquinol 8 [cytosol] + H [periplasm] + Trimethylamine N oxide [periplasm] → 2 Demethylmenaquinone 8 [cytosol] + H2O [periplasm] + trimethylamine [periplasm] | several | - | (torZ and torY) or (torC and torA) | -
NADH dehydrogenase demethylmenaquinone 8 0 protons | 2 Demethylmenaquinone 8 + H + Nicotinamide adenine dinucleotide reduced → 2 Demethylmenaquinol 8 + NAD+ | cytosol | 1.6.5.3 | ndh | -
NADPH Quinone Reductase 2 Demethylmenaquinone 8 | 2 Demethylmenaquinone 8 + H + Nicotinamide adenine dinucleotide phosphate reduced → 2 Demethylmenaquinol 8 + NADP+ | cytosol | 1.6.99.6 | mdaB | -

Subsystem: Oxidative Phosphorylation